Biotin metabolism in Ligilactobacillus ruminis ATCC 25644
Subsystem of 525362.39 (emmamglass/ProbioticsAndWomensHealth), a genome-scale metabolic model of Ligilactobacillus ruminis ATCC 25644. It holds 3 reactions and 3 genes.
The model file names no subsystems; reactions are grouped by the subsystem or pathway that their identifiers have in BiGG, VMH, KEGG or MetaCyc, so a group may be only a fragment of its pathway.
The model names genes by KEGG entries, such as lrm:LRC_04710. These are probably homologs, not this organism's own genes.

1. Biotin:CoA ligase (AMP-forming) (rxn00792_c), EC 6.2.1.11, 6.3.4.10, 6.3.4.11
   BIOT + ATP → Biotinyl-5-AMP + PPi  (cytosol)
   Genes: lrm:LRC_04710 or dga:DEGR_01000

2. Biotinyl-5'-AMP:apo-[carboxylase] ligase (AMP-forming) (rxn06864_c), EC 6.3.4.10, 6.3.4.11, 6.3.4.15
   Apo-[carboxylase] + Biotinyl-5-AMP ⇌ AMP + 2 H+ + Holo-[carboxylase]  (cytosol)
   Genes: lrm:LRC_04710 or dga:DEGR_01000

3. 7,8-Diaminononanoate:carbon-dioxide cyclo-ligase (rxn27785_c), EC 6.3.3.3
   7-8-Diaminononanoate + ATP + CO2 → Dethiobiotin + ADP + Phosphate + 3 H+  (cytosol)
   Genes: sgl:SG1466

Genes: lrm:LRC_04710, dga:DEGR_01000, sgl:SG1466